AGORA2 Streptococcus agalactiae CCUG 37740: Xenobiotics metabolism
Organism: Streptococcus agalactiae CCUG 37740
26 reactions and 21 genes.

reaction | equation | compartment | EC | gene rule | PMID
alcophosphamide:NAD+ oxidoreductase | Aldophosphamide + H+ + NADH ⇌ Alcophosphamide + NAD+ | cytosol | - | SAG0063_RS117050 or QOR44_RS07990 [WP_001200719.1] or SAG0063_RS117045 | -
2-carboxybenzaldehyde dehydrogenase | H2O + NAD+ + o-Formylbenzoic acid ⇌ 2 H+ + NADH + Phthalate | cytosol | - | WP_000542448.1 or SAG0063_RS117795 | -
Cyanohydrin benzaldehyde-lyase | Cyanohydrin ⇌ hydrogen cyanide + Ketone | cytosol | - | WP_000934329.1 | -
cis-3-Chloro-2-propene-1-ol:NAD+ oxidoreductase | cis-3-Chloro-2-propene-1-ol + NAD+ ⇌ cis-3-Chloroallyl aldehyde + H+ + NADH | cytosol | - | SAG0063_RS117045 or QOR44_RS07990 [WP_001200719.1] or SAG0063_RS117050 | -
Cyromazine hydrolase | Cyclopropylmelamine + H2O + H+ ⇌ N-Cyclopropylammeline + Ammonium | cytosol | - | SAG0063_RS113980 | -
N-Cyclopropylammeline Hydrolase | N-Cyclopropylammeline + H2O + H+ ⇌ N-Cyclopropylammelide + Ammonium | cytosol | - | SAG0063_RS113980 | -
N-Cyclopropylammelide Hydrolase | N-Cyclopropylammelide + H2O + H+ ⇌ Cyanuric acid + Cyclopropylamine | cytosol | - | SAG0063_RS113980 | -
Dichloromethane chloride-lyase (chloride-hydrolysing) | Dichloromethane + H2O ⇌ 2 Hydrochloric Acid + formaldehyde | cytosol | - | SAG0063_RS118000 or WP_000149081.1 | -
formaldehyde:NAD+ oxidoreductase (mycothiol-formylating) | formaldehyde + Mycothiol + NAD+ ⇌ H+ + NADH + S-Formylmycothiol | cytosol | - | WP_000542448.1 or SAG0063_RS117795 | -
5-deoxy-5-fluorocytidine aminohydrolase | 5-Deoxy-5-fluorocytidine + H2O + H+ ⇌ 5-Deoxy-5-fluorouridine + Ammonium | cytosol | - | SAG0063_RS116340 | -
N-Formimino-L-aspartate hydroxylase | N-Formimino-L-aspartate ⇌ H2O + Imidazolone acetate | cytosol | - | SAG0063_RS118580 | -
5-fluorouridine monophosphate:diphosphate phospho-alpha-D-ribosyl-transferase | 5-Fluorouracil + H+ + 5-Phospho-alpha-D-ribose 1-diphosphate ⇌ 5-Fluorouridine monophosphate + Diphosphate | cytosol | - | SAG0063_RS120225 or WP_000220676.1 | -
2-Hydroxy-cyclohexan-1-one amidohydrolase | epsilon-Caprolactam + H2O ⇌ 6-Aminohexanoate | cytosol | - | SAG0063_RS118580 | -
Trichloroethanol:NAD+ Oxidoreductase | Chloral Hydrate + H+ + NADH → Trichloroethanol + H2O + NAD+ | cytosol | 1.1.1.1 | SAG0063_RS117045 or QOR44_RS07990 [WP_001200719.1] or SAG0063_RS117050 | -
4-Hydroxymethylsalicylaldehyde: NAD+ Oxidoreductase | 2-Hydroxy-4-hydroxymethyl-benzaldehyde + H2O + NAD+ ⇌ 4-Hydroxymethylsalicylate + 2 H+ + NADH | cytosol | - | SAG0063_RS117795 or WP_000542448.1 | -
1-Hydroxy-2-naphthaldehyde: NAD+ Oxidoreductase | 1-Hydroxy-2-naphthaldehyde + H2O + NAD+ ⇌ 1-Hydroxy-2-naphthoate + 2 H+ + NADH | cytosol | - | WP_000542448.1 or SAG0063_RS117795 | -
4-hydroxy-5-phenyltetrahydro-1,3-oxazin-2-one:NAD+ oxidoreductase | 4-Hydroxy-5-phenyltetrahydro-1,3-oxazin-2-one + NAD+ ⇌ 5-Phenyl-1,3-oxazinane-2,4-dione + H+ + NADH | cytosol | - | SAG0063_RS117045 or SAG0063_RS117050 or QOR44_RS07990 [WP_001200719.1] | -
ATP:5-methyldeoxycytidine-5-phosphate phosphotransferase | ATP + Deoxy-5-methylcytidylate ⇌ 5-Methyldeoxycytidine diphosphate + ADP | cytosol | - | pyrH [WP_000433491.1] | -
3-Methylsalicylaldehyde: NAD+ Oxidoreductase | H2O + 2-Hydroxy-3-methylbenzaldehyde + NAD+ ⇌ 3-Methylsalicylate + 2 H+ + NADH | cytosol | - | WP_000542448.1 or SAG0063_RS117795 | -
1-Naphthaldehyde: NAD+ Oxidoreductase | 1-Naphthaldehyde + H2O + NAD+ ⇌ alpha-Naphthoic acid + 2 H+ + NADH | cytosol | - | SAG0063_RS117795 or WP_000542448.1 | -
2-Naphthaldehyde: NAD+ Oxidoreductase | 2-Naphthaldehyde + H2O + NAD+ ⇌ beta-Naphthoic acid + 2 H+ + NADH | cytosol | - | WP_000542448.1 or SAG0063_RS117795 | -
2-phenyl-1,3-propanediol monocarbamate:NAD+ oxidoreductase | 2-Phenyl-1,3-propanediol monocarbamate + NAD+ ⇌ 3-Carbamoyl-2-phenylpropionaldehyde + H+ + NADH | cytosol | - | SAG0063_RS117045 or SAG0063_RS117050 or QOR44_RS07990 [WP_001200719.1] | -
ATP:streptomycin 6-phosphotransferase | ATP + Streptomycin ⇌ ADP + Streptomycin 6-phosphate | cytosol | - | WP_000909527.1 or SAG0063_RS113495 | -
trans-3-Chloro-2-propene-1-ol:NAD+ oxidoreductase | NAD+ + trans-3-Chloro-2-propene-1-ol ⇌ H+ + NADH + trans-3-Chloroallyl aldehyde | cytosol | - | SAG0063_RS117050 or QOR44_RS07990 [WP_001200719.1] or SAG0063_RS117045 | -
6-thioinosine 5-monophosphate:NAD+ oxidoreductase | 6-Thioinosine 5-monophosphate + H2O + NAD+ ⇌ 6-Thioxanthine 5-monophosphate + H+ + NADH | cytosol | - | guaB [WP_000073440.1] | -
ATP:viomycin O-phosphotransferase | ATP + Viomycin ⇌ ADP + H+ + O-Phosphoviomycin | cytosol | - | WP_017645083.1 or SAG0063_RS113250 or WP_000744293.1 or WP_000833762.1 | -